One subsystem of AGORA2 Salmonella enterica subsp enterica serovar Hadar str 2012K 0272, a genome-scale metabolic model of Salmonella enterica subsp enterica serovar Hadar str 2012K 0272, version 2.01: 16 reactions and 21 genes.

1. ATP:2-deoxy-5-hydroxymethylcytidine-5-diphosphate phosphotransferase
   2-Deoxy-5-hydroxymethylcytidine-5-diphosphate + ATP <-> 2-Deoxy-5-hydroxymethylcytidine-5-triphosphate + ADP  (cytosol)
   Genes: WP_000963846.1

2. Cytosine Deaminase, EC 3.5.4.1
   cytosine + H2O + H+ -> Ammonium + uracil  (cytosol)
   Genes: WP_001180674.1 or L092_RS0119735

3. Pyrimidine-Nucleoside Phosphorylase (Uracil), EC 2.4.2.2, 2.4.2.3
   phosphate + Uridine <-> alpha-D-Ribose 1-phosphate + uracil  (cytosol)
   Genes: L092_RS0108625 or WP_000045169.1

4. dCTP aminohydrolase (dUMP-forming)
   dCTP + 2 H2O -> dUMP + Ammonium + Diphosphate  (cytosol)
   Genes: L092_RS0114655 or WP_000553526.1

5. 5-Nucleotidase (dUMP), EC 3.1.3.5, 3.1.3.89
   dUMP + H2O -> Deoxyuridine + phosphate  (cytosol)
   Genes: (L092_RS0123205 or L092_RS0101650 or L092_RS0100565) or L092_RS0102610

6. Dihydropyrimidinase (5, 6-Dihydrouracil), EC 3.5.2.2
   5,6-dihydrouracil + H2O -> N-carbamoyl-beta-alaninate + H+  (cytosol)
   Genes: L092_RS0116650 or L092_RS0107550

7. Dihydropyrimidinase (Dihydrothymine), EC 3.5.2.2
   5,6-dihydrothymine + H2O -> 3-Ureidoisobutyrate + H+  (cytosol)
   Genes: L092_RS0116650 or L092_RS0107550

8. DUTP Diphosphatase, EC 3.6.1.-, 3.6.1.23, 3.6.1.9
   dUTP + H2O -> dUMP + H+ + Diphosphate  (cytosol)
   Genes: (L092_RS0120905 or WP_000976078.1) or (L092_RS0119090 or WP_001531378.1 or WP_001281933.1)

9. 5-Methylcytosine aminohydrolase, EC 3.5.4.1
   5-Methylcytosine + H2O + H+ -> Ammonium + Thymine  (cytosol)
   Genes: WP_001180674.1 or L092_RS0119735

10. Thymidine Phosphorylase, EC 2.4.2.2, 2.4.2.4
   phosphate + Thymidine <-> 2-Deoxy-D-ribose 1-phosphate + Thymine  (cytosol)
   Genes: WP_000477843.1 or L092_RS0101315

11. 5-Nucleotidase (UMP), EC 3.1.3.5
   H2O + UMP -> phosphate + Uridine  (cytosol)
   Genes: L092_RS0100565 or L092_RS0101650 or L092_RS0123205

12. 5-Nucleotidase (dCMP), EC 3.1.3.5, 3.1.3.89
   dCMP + H2O -> Deoxycytidine + phosphate  (cytosol)
   Genes: L092_RS0100565 or L092_RS0101650 or L092_RS0123205

13. Deoxycytidine Deaminase, EC 3.5.4.5
   Deoxycytidine + H2O + H+ -> Deoxyuridine + Ammonium  (cytosol)
   Genes: (L092_RS0114655 or WP_000553526.1) or L092_RS0122965

14. 5-Nucleotidase (CMP), EC 3.1.3.5, 3.1.3.91
   CMP + H2O -> Cytidine + phosphate  (cytosol)
   Genes: L092_RS0123205 or L092_RS0101650 or L092_RS0100565

15. Cytidine Deaminase, EC 3.5.4.5
   Cytidine + H2O + H+ -> Ammonium + Uridine  (cytosol)
   Genes: (L092_RS0114655 or WP_000553526.1) or L092_RS0122965

16. 5-Nucleotidase (dTMP), EC 3.1.3.35, 3.1.3.5, 3.1.3.89
   dTMP + H2O -> phosphate + Thymidine  (cytosol)
   Genes: L092_RS0123205 or L092_RS0101650 or L092_RS0100565

Genes: WP_000963846.1, WP_001180674.1, L092_RS0119735, L092_RS0114655, WP_000553526.1, L092_RS0122965, L092_RS0116650, L092_RS0107550, L092_RS0120905, WP_000976078.1, L092_RS0119090, WP_001531378.1, WP_001281933.1, L092_RS0123205, L092_RS0101650, L092_RS0100565, L092_RS0102610, L092_RS0108625, WP_000045169.1, WP_000477843.1, L092_RS0101315

Subsystem: Pyrimidine catabolism